# Galactose metabolism - Corynebacterium glutamicum SCgG2
KEGG pathway cgg00052
Organism: Corynebacterium glutamicum SCgG2 (Prokaryotes > Bacteria > Actinomycetota > Corynebacterium)
Derived from the reference map by orthology, which does not show that the pathway is active here.
Class: Metabolism > Carbohydrate metabolism

## UDP-Galf biosynthesis, UDP-Glc => UDP-Galf (module M01004, complete in this genome)
Step 1: UDP-glucose <=> UDP-alpha-D-galactose (R00291, EC 5.1.3.2). Catalysed by UDP-glucose 4-epimerase: C629_01990, C629_03430, C629_09295.
Step 2: UDP-alpha-D-galactose <=> UDP-alpha-D-galactofuranose (R00505, EC 5.4.99.9). Catalysed by UDP-galactopyranose mutase: C629_14165.

## Further reactions
- alpha-D-Galactose => alpha-D-Galactose 1-phosphate. ATP + alpha-D-Galactose <=> ADP + alpha-D-Galactose 1-phosphate (R01092, EC 2.7.1.6). Catalysed by galactokinase: C629_10820.
- D-Tagatose 6-phosphate <=> D-Tagatose 1,6-bisphosphate. D-Tagatose 6-phosphate + ATP <=> D-Tagatose 1,6-bisphosphate + ADP (R03236, EC 2.7.1.11). Catalysed by ATP-dependent phosphofructokinase / diphosphate-dependent phosphofructokinase: C629_07070.
- alpha-D-Glucose <=> alpha-D-Glucose 6-phosphate. ATP + alpha-D-Glucose <=> ADP + alpha-D-Glucose 6-phosphate (R01786, EC 2.7.1.2). Catalysed by glucokinase: C629_13020, C629_10590.
- Sucrose => D-Glucose + D-Fructose. Sucrose + H2O <=> D-Fructose + D-Glucose (R00801, EC 3.2.1.26). Catalysed by beta-fructofuranosidase: C629_06420, C629_13000.
- Raffinose => Melibiose. Raffinose + H2O <=> Melibiose + D-Fructose (R02410, EC 3.2.1.26). Catalysed by beta-fructofuranosidase: C629_06420, C629_13000.
- Stachyose => D-Gal alpha 1->6D-Gal alpha 1->6D-Glucose. Stachyose + H2O <=> D-Gal alpha 1->6D-Gal alpha 1->6D-Glucose + D-Fructose (R03635, EC 3.2.1.26). Catalysed by beta-fructofuranosidase: C629_06420, C629_13000.
- D-Glucose 1-phosphate <=> UDP-glucose. UTP + D-Glucose 1-phosphate <=> Diphosphate + UDP-glucose (R00289, EC 2.7.7.9). Catalysed by UTP--glucose-1-phosphate uridylyltransferase: C629_05320, C629_02205.
- D-Glucose 1-phosphate <=> alpha-D-Glucose 6-phosphate (R00959, EC 5.4.2.2). Catalysed by phosphoglucomutase: C629_12485.

## Modules complete in this genome
- UDP-Galf biosynthesis, UDP-Glc => UDP-Galf (M01004)
